One subsystem of combine_halo_meta100_iML1515_gap_fill_with_core_biomass_without_missing_genes (Halo-GEM), a genome-scale metabolic model of an organism that the file does not name: 3 reactions and 1 gene.

- 2 Reduced-2Fe-2S-Ferredoxins + 2 S-Adenosyl-L-methionine + 2 S-sulfanyl-[sulfur acceptor] + a [pyruvate dehydrogenase E2 protein] N6-octanoyl-L-lysine => 2 5'-deoxyadenosine + 2 L-methionine + 2 Oxidized-2Fe-2S-Ferredoxins + Pyruvate-dehydrogenase-lipoate + 2 Unsulfurated-Sulfur-Acceptors in the cytosol. lipoyl synthase (EC 2.8.1.8), encoded by g3568.
- N(6)-octanoyl-L-lysine residue + 2 Reduced-2Fe-2S-Ferredoxins + 2 S-Adenosyl-L-methionine + 2 S-sulfanyl-[sulfur acceptor] => 2 5'-deoxyadenosine + 2 L-methionine + 2 Oxidized-2Fe-2S-Ferredoxins + PROTEIN-LIPOYLLYSINE + 2 Unsulfurated-Sulfur-Acceptors in the cytosol. lipoyl synthase (EC 2.8.1.8), encoded by g3568.
- 2 Reduced-2Fe-2S-Ferredoxins + 2 S-Adenosyl-L-methionine + 2 S-sulfanyl-[sulfur acceptor] + a [2-oxoglutarate-dehydrogenase E2 protein] N6-octanoyl-L-lysine => 2 5'-deoxyadenosine + 2 L-methionine + 2 Oxidized-2Fe-2S-Ferredoxins + Oxo-glutarate-dehydrogenase-lipoyl + 2 Unsulfurated-Sulfur-Acceptors in the cytosol. lipoyl synthase (EC 2.8.1.8), encoded by g3568.

Subsystem: lipoate biosynthesis and incorporation (yeast)